Arginine and proline metabolism in Aeromonas hydrophila 187
Subsystem of AGORA2 Aeromonas hydrophila 187, a genome-scale metabolic model of Aeromonas hydrophila 187, version 2.01. It holds 37 reactions and 55 genes.

1. 1-Pyrroline-4-hydroxy-2-carboxylate aminohydrolase (decyclizing), EC 3.5.4.22
   1-Pyrroline-4-hydroxy-2-carboxylate + H2O + H+ <-> 2,5-Dioxopentanoate + Ammonium  (cytosol)
   Genes: F880_RS0121860

2. 5-deoxyadenosine nuclosidase
   5-Deoxyadenosine + H2O -> 5-deoxyribose + Adenine  (cytosol)

3. acetylornithine transaminase, EC 2.6.1.11
   N(2)-acetyl-L-ornithine + 2-Oxoglutarate <-> 2-acetamido-5-oxopentanoate + L-glutamate  (cytosol)
   Genes: 1268077.3.3985_7.peg

4. glutamate 5-kinase, EC 2.7.2.11
   ATP + L-glutamate -> ADP + L-Glutamate 5-phosphate  (cytosol)
   Genes: 1268077.3.583.peg

5. Glutamate-5-semialdehyde dehydrogenase, reversible, EC 1.2.1.41
   L-Glutamate 5-phosphate + H+ + NADPH <-> L-Glutamate 5-semialdehyde + NADP+ + phosphate  (cytosol)
   Genes: 1268077.3.584.peg

6. ornithine transacetylase, EC 2.3.1.35
   N(2)-acetyl-L-ornithine + L-glutamate <-> N-acetyl-L-glutamate(2-) + Ornithine  (cytosol)
   Genes: 1268077.3.3987_17.peg

7. acetylglutamate kinase, EC 2.7.2.8
   N-acetyl-L-glutamate(2-) + ATP -> N-acetyl-L-gamma-glutamyl phosphate(3-) + ADP  (cytosol)
   Genes: (F880_RS0120460 or WP_017765244.1) or (F880_RS0120460 or WP_017765244.1)

8. L-Arginine:glycine amidinotransferase
   4-Aminobutanoate + L-arginine <-> 4-Guanidinobutanoate + Ornithine  (cytosol)
   Genes: F880_RS0110060 or WP_010633233.1 or F880_RS0104380

9. 4-Guanidinobutanoate amidinohydrolase
   4-Guanidinobutanoate + H2O <-> 4-Aminobutanoate + Urea  (cytosol)
   Genes: F880_RS0117925 or WP_017783287.1

10. Adenosylmethionine Decarboxylase, EC 4.1.1.50
   S-Adenosyl-L-methionine + H+ -> S-Adenosylmethioninamine + CO2  (cytosol)

11. Arginine deiminase, EC 3.5.3.6
   L-arginine + H2O -> L-citrulline + Ammonium  (cytosol)
   Genes: (F880_RS0100995 or WP_005306475.1) or (F880_RS0100995 or WP_005306475.1)

12. arginine decarboxylase, EC 4.1.1.19
   L-arginine + H+ -> agmatinium(2+) + CO2  (cytosol)
   Genes: F880_RS0105580 or WP_017781770.1 or (F880_RS0101635 or WP_050559356.1)

13. Agmantine deiminase, EC 3.5.3.12
   agmatinium(2+) + H2O -> N-Carbamoylputrescine + Ammonium  (cytosol)
   Genes: WP_017782615.1

14. Arginine racemase
   L-arginine <-> D-arginine  (cytosol)
   Genes: F880_RS0117610 or F880_RS0113975

15. Arginine succinyltransferase, EC 2.3.1.109
   L-arginine + Succinyl-CoA -> CoA + H+ + N2-Succinyl-L-arginine  (cytosol)
   Genes: WP_005298408.1 or F880_RS0104130

16. Succinylarginine dihydrolase, EC 2.6.1.69
   2 H2O + 2 H+ + N2-Succinyl-L-arginine -> CO2 + 2 Ammonium + N2-Succinyl-L-ornithine  (cytosol)
   Genes: (F880_RS0107010 or WP_017781937.1) or (WP_005306475.1 or F880_RS0100995)

17. Succinylornithine transaminase, EC 2.6.1.81
   2-Oxoglutarate + N2-Succinyl-L-ornithine -> L-glutamate + N2-Succinyl-L-glutamate 5-semialdehyde  (cytosol)
   Genes: F880_RS0104125

18. Succinylglutamic semialdehyde dehydrogenase, EC 1.2.1.71
   H2O + NAD+ + N2-Succinyl-L-glutamate 5-semialdehyde -> 2 H+ + NADH + N2-Succinyl-L-glutamate  (cytosol)
   Genes: F880_RS0104135

19. Succinylglutamate desuccinylase, EC 3.5.1.96
   H2O + N2-Succinyl-L-glutamate -> L-glutamate + Succinate  (cytosol)
   Genes: (WP_017782311.1 or F880_RS0109985) or (WP_017782311.1 or F880_RS0109985)

20. Carbamate kinase, EC 2.7.2.2
   ATP + CO2 + Ammonium <-> ADP + Carbamoyl phosphate + 2 H+  (cytosol)
   Genes: WP_005306473.1 or WP_017782788.1 or F880_RS0100990

21. N-acetylornithine carbamoyltransferase, EC 2.1.3.9
   N(2)-acetyl-L-ornithine + Carbamoyl phosphate -> N-Acetyl-L-citrulline + phosphate  (cytosol)
   Genes: F880_RS0106910 or WP_017781924.1

22. Creatinine iminohydrolase
   creatinine + H2O + H+ <-> N-Methylhydantoin + Ammonium  (cytosol)
   Genes: F880_RS0104545 or WP_005299914.1 or F880_RS0121850

23. L-Erythro-4-Hydroxyglutamate:2-Oxoglutarate Aminotransferase, EC 2.6.1.1
   2-Oxoglutarate + erythro-4-hydroxy-L-glutamate(1-) -> 4-hydroxy-2-oxoglutarate(2-) + L-glutamate  (cytosol)
   Genes: F880_RS0110425 or WP_005297787.1 or WP_017781934.1

24. 2-dehydro-3-deoxy-phosphogluconate aldolase, EC 4.1.2.14
   4-hydroxy-2-oxoglutarate(2-) <-> glyoxylate + Pyruvate  (cytosol)
   Genes: (F880_RS0118160 and F880_RS0118160) or F880_RS0118160

25. gamma-glutamyl-gamma aminobutyric acid dehydrogenase, EC 1.2.1.-
   gamma-glutamyl-gamma-butyraldehyde + H2O + NADP+ <-> gamma-glutamyl-gamma aminobutyric acid + 2 H+ + NADPH  (cytosol)
   Genes: WP_017782697.1 or WP_017764176.1 or F880_RS0113210 or F880_RS0115940

26. gamma-glutamyl-gamma-aminobutyric acid hydrolase, EC 3.5.1.94
   gamma-glutamyl-gamma aminobutyric acid + H2O -> 4-Aminobutanoate + L-glutamate  (cytosol)
   Genes: WP_017782351.1

27. Gamma-glutamyl-gamma aminobutyric acid dehydrogenase, NAD, EC 1.2.1.-
   gamma-glutamyl-gamma-butyraldehyde + H2O + NAD+ <-> gamma-glutamyl-gamma aminobutyric acid + 2 H+ + NADH  (cytosol)
   Genes: F880_RS0115940 or WP_017764176.1 or WP_017782697.1 or F880_RS0113210

28. S-Adenosyl-L-methionine:[myelin-basic-protein]-arginine N-omega methyltransferase
   S-Adenosyl-L-methionine + [Myeline basic protein] L-arginine <-> S-Adenosyl-L-homocysteine + H+ + [Myeline basic protein] N(omega)-methyl-L-arginine  (cytosol)
   Genes: WP_017783199.1

29. methylthioadenosine nucleosidase, EC 3.2.2.16
   5-Methylthioadenosine + H2O -> 5-Methylthio-D-ribose + Adenine  (cytosol)
   Genes: F880_RS0105045 and F880_RS0105045

30. L-ProlineNADP+ 5-oxidoreductase, EC 1.5.1.2
   NADP+ + L-proline <-> 1-Pyrroline-5-carboxylate + 2 H+ + NADPH  (cytosol)
   Genes: WP_017783067.1 or F880_RS0116180

31. L-ProlineNAD+ 5-Oxidoreductase, EC 1.5.1.2, 1.5.99.8
   NAD+ + L-proline -> 1-Pyrroline-5-carboxylate + 2 H+ + NADH  (cytosol)
   Genes: F880_RS0116180 or WP_017783067.1

32. Proline Dehydrogenase, EC 1.5.-.-, 1.5.99.8
   FAD + L-proline -> 1-Pyrroline-5-carboxylate + FADH2 + H+  (cytosol)
   Genes: F880_RS0110665

33. Proline dehydrogenase (trans-4-Hydroxy-L-proline), EC 1.5.99.8
   trans-4-hydroxy-L-proline + FAD <-> L-1-Pyrroline-3-hydroxy-5-carboxylate + FADH2 + H+  (cytosol)
   Genes: F880_RS0110665

34. Spermidine:putrescine 4-aminobutyltransferase
   Putrescine + Spermidine <-> trimethylenediaminium + Homospermidine  (cytosol)
   Genes: WP_005298856.1 or F880_RS0120485

35. Putrescine:putrescine 4-aminobutyltransferase (ammonia-forming)
   2 Putrescine <-> Homospermidine + Ammonium  (cytosol)
   Genes: WP_005298856.1 or F880_RS0120485

36. Spermidine acetyltransferase, EC 2.3.1.57
   Acetyl-CoA + Spermidine -> N(1)-acetylspermidinium(2+) + CoA + H+  (cytosol)
   Genes: WP_017783097.1 or F880_RS0116425

37. Spermidine acetyltransferase (N8), EC 2.3.1.57, 2.6.1.29
   Acetyl-CoA + Spermidine -> CoA + H+ + N(8)-acetylspermidinium(2+)  (cytosol)
   Genes: F880_RS0116425 or WP_017783097.1